One subsystem of Path2Models BMID000000142728, a genome-scale metabolic model of Mycobacterium chubuense (strain NBB4): 10 reactions and 12 genes.
The model assigns no subsystems; reactions are grouped by the KEGG pathway of their KEGG reaction, so a group may be only a fragment of its pathway. Arrows are two-way because the pipeline did not curate directions.

reaction | equation | compartment | EC | gene rule | PMID
alpha-D-Glucose 1-phosphate 1,6-phosphomutase | alpha-D-glucose 6-phosphate(2-) <=> alpha-D-glucose 1-phosphate(2-) | intracellular | 5.4.2.10, 5.4.2.2, 5.4.2.5, 5.4.2.6, 5.4.2.8 | Mycch_1646 | -
UTP:alpha-D-glucose-1-phosphate uridylyltransferase | H(+) + diphosphate(3-) + UDP-D-glucose(2-) <=> H(+) + UTP (3-) + alpha-D-glucose 1-phosphate(2-) | intracellular | 2.7.7.9 | Mycch_4226 | -
UTP:D-Tagatose 6-phosphate 1-phosphotransferase | 2 H(+) + D-tagatose 1,6-bisphosphate + UDP <=> UTP (3-) + D-tagatofuranose 6-phosphate(2-) | intracellular | 2.7.1.11 | Mycch_1504 or Mycch_1833 | -
ATP:D-tagatose-6-phosphate 1-phosphotransferase | H(+) + D-tagatose 1,6-bisphosphate + ADP <=> ATP + D-tagatofuranose 6-phosphate(2-) | intracellular | 2.7.1.11, 2.7.1.144, 2.7.1.145, 2.7.1.56 | Mycch_1504 or Mycch_1833 | -
CTP:D-Tagatose 6-phosphate 1-phosphotransferase | 2 H(+) + D-tagatose 1,6-bisphosphate + CDP <=> CTP(3-) + D-tagatofuranose 6-phosphate(2-) | intracellular | 2.7.1.11 | Mycch_1504 or Mycch_1833 | -
ITP:D-Tagatose 6-phosphate 1-phosphotransferase | 2 H(+) + D-tagatose 1,6-bisphosphate + IDP <=> ITP(3-) + D-tagatofuranose 6-phosphate(2-) | intracellular | 2.7.1.11 | Mycch_1504 or Mycch_1833 | -
ATP:alpha-D-glucose 6-phosphotransferase | H(+) + alpha-D-glucose 6-phosphate(2-) + ADP <=> ATP + alpha-D-glucose | intracellular | 2.7.1.1, 2.7.1.2 | Mycch_0896 or Mycch_2158 | -
alpha-D-Glucose 6-phosphate phosphohydrolase | H2O + alpha-D-glucose 6-phosphate(2-) <=> phosphate + alpha-D-glucose | intracellular | 3.1.3.9 | Mycch_0896 or Mycch_2158 | -
sucrose glucohydrolase | sucrose + H2O <=> beta-D-fructofuranose + D-glucopyranose | intracellular | 3.2.1.10, 3.2.1.20, 3.2.1.26, 3.2.1.48 | Mycch_2273 | -
UDP-glucose 4-epimerase | UDP-D-glucose(2-) <=> UDP-alpha-D-galactose | intracellular | 5.1.3.2 | Mycch_0614 or Mycch_0655 or Mycch_1284 or Mycch_4607 or Mycch_4740 | -

Genes: Mycch_1646, Mycch_0896, Mycch_2158, Mycch_4226, Mycch_1504, Mycch_1833, Mycch_2273, Mycch_0614, Mycch_0655, Mycch_1284, Mycch_4607, Mycch_4740

Subsystem: Galactose metabolism